AGORA2 Blautia gnavus ERR1203926: Vitamin B2 metabolism
Organism: Blautia gnavus ERR1203926
3 reactions and 5 genes.

reaction | equation | compartment | EC | gene rule | PMID
GTPDPK: GTP diphosphokinase | ATP + GTP → AMP + Guanosine 3-diphosphate 5-triphosphate + H+ | cytosol | 2.7.6.5 | ERR1203926.contigs.RAST.CDS.2847 or (ERR1203926.contigs.RAST.CDS.1006 or ERR1203926.contigs.RAST.CDS.1194 or ERR1203926.contigs.RAST.CDS.1164) | -
RBFK: Riboflavin Kinase | ATP + Riboflavin → ADP + FMN + H+ | cytosol | 2.7.1.26 | ERR1203926.contigs.RAST.CDS.2508 and ERR1203926.contigs.RAST.CDS.2508 | -
FMNAT: FMN Adenylyltransferase | ATP + FMN + H+ → FAD + Diphosphate | cytosol | 2.7.7.2 | ERR1203926.contigs.RAST.CDS.2508 and ERR1203926.contigs.RAST.CDS.2508 | -